blankName (saracardoso/Metabolic_Models): Transport reactions (part 10 of 23)
Organism: Homo sapiens
4034 reactions and 586 genes.

1371. MAR06192
   HCO3- [cytosol] + prostaglandin E1 [extracellular] + S-glutathionyl-ethacrynic acid [cytosol] => HCO3- [extracellular] + prostaglandin E1 [cytosol] + S-glutathionyl-ethacrynic acid [extracellular]
   Genes: SLCO1B1
   Evidence: PMID 14579113, 11076396
   MetaNetX MNXR106183 Closed in the default model.

1372. MAR06233
   GSH [cytosol] + HCO3- [cytosol] + prostaglandin E1 [extracellular] => GSH [extracellular] + HCO3- [extracellular] + prostaglandin E1 [cytosol]
   Genes: SLCO2A1
   Evidence: PMID 11076394, 11076396, 14579113
   MetaNetX MNXR106225 Closed in the default model.

1373. MAR06268
   prostaglandin E1 [extracellular] => prostaglandin E1 [cytosol]
   Genes: SLCO2A1 or SLCO3A1
   Evidence: PMID 12883891, 12856180, 11023036, 1554704, 18021224, 4553030, 793184, 8725559, 8781017, 12739169
   Rhea 50981, 50980; MetaNetX MNXR106247

1374. MAR08933
   HCO3- [cytosol] + prostaglandin E1 [extracellular] => HCO3- [extracellular] + prostaglandin E1 [cytosol]
   Genes: SLCO2A1
   MetaNetX MNXR103199 Closed in the default model.

1375. MAR06199
   glutathionyl-leukotriene C4 [cytosol] + HCO3- [cytosol] + prostaglandin F2alpha [extracellular] => glutathionyl-leukotriene C4 [extracellular] + HCO3- [extracellular] + prostaglandin F2alpha [cytosol]
   Genes: SLCO1B1
   Evidence: PMID 14579113, 11076396
   MetaNetX MNXR106190 Closed in the default model.

1376. MAR06202
   glutathionyl-leukotriene C4 [cytosol] + HCO3- [cytosol] + prostaglandin F2beta [extracellular] => glutathionyl-leukotriene C4 [extracellular] + HCO3- [extracellular] + prostaglandin F2beta [cytosol]
   Genes: SLCO1B1
   Evidence: PMID 14579113, 11076396
   MetaNetX MNXR106193 Closed in the default model.

1377. MAR06271
   prostaglandin F2beta [cytosol] => prostaglandin F2beta [extracellular]
   Genes: SLC22A10
   Evidence: PMID 12883891, 12856180, 11023036, 1554704, 18021224, 4553030, 793184, 8725559, 8781017, 12739169
   MetaNetX MNXR106250 Closed in the default model.

1378. MAR06203
   HCO3- [cytosol] + prostaglandin F2beta [extracellular] + S-glutathionyl-2-4-dinitrobenzene [cytosol] => HCO3- [extracellular] + prostaglandin F2beta [cytosol] + S-glutathionyl-2-4-dinitrobenzene [extracellular]
   Genes: SLCO1B1
   Evidence: PMID 14579113, 11076396
   MetaNetX MNXR106194 Closed in the default model.

1379. MAR06204
   HCO3- [cytosol] + prostaglandin F2beta [extracellular] + S-glutathionyl-ethacrynic acid [cytosol] => HCO3- [extracellular] + prostaglandin F2beta [cytosol] + S-glutathionyl-ethacrynic acid [extracellular]
   Genes: SLCO1B1
   Evidence: PMID 14579113, 11076396
   MetaNetX MNXR106195 Closed in the default model.

1380. MAR06237
   GSH [cytosol] + HCO3- [cytosol] + prostaglandin F2beta [extracellular] => GSH [extracellular] + HCO3- [extracellular] + prostaglandin F2beta [cytosol]
   Genes: SLCO2A1
   Evidence: PMID 11076394, 11076396, 14579113
   MetaNetX MNXR106229 Closed in the default model.

1381. MAR06205
   glutathionyl-leukotriene C4 [cytosol] + HCO3- [cytosol] + prostaglandin G2 [extracellular] => glutathionyl-leukotriene C4 [extracellular] + HCO3- [extracellular] + prostaglandin G2 [cytosol]
   Genes: SLCO1B1
   Evidence: PMID 14579113, 11076396
   MetaNetX MNXR106196 Closed in the default model.

1382. MAR06272
   prostaglandin G2 [cytosol] <=> prostaglandin G2 [extracellular]
   Genes: SLC22A10
   Evidence: PMID 12883891, 12856180, 11023036, 1554704, 18021224, 4553030, 793184, 8725559, 8781017, 12739169
   MetaNetX MNXR106251

1383. MAR06206
   HCO3- [cytosol] + prostaglandin G2 [extracellular] + S-glutathionyl-2-4-dinitrobenzene [cytosol] => HCO3- [extracellular] + prostaglandin G2 [cytosol] + S-glutathionyl-2-4-dinitrobenzene [extracellular]
   Genes: SLCO1B1
   Evidence: PMID 14579113, 11076396
   MetaNetX MNXR106197 Closed in the default model.

1384. MAR01306
   prostaglandin G2 [cytosol] <=> prostaglandin G2 [endoplasmic reticulum]

1385. MAR06207
   HCO3- [cytosol] + prostaglandin G2 [extracellular] + S-glutathionyl-ethacrynic acid [cytosol] => HCO3- [extracellular] + prostaglandin G2 [cytosol] + S-glutathionyl-ethacrynic acid [extracellular]
   Genes: SLCO1B1
   Evidence: PMID 14579113, 11076396
   MetaNetX MNXR106198 Closed in the default model.

1386. MAR06238
   GSH [cytosol] + HCO3- [cytosol] + prostaglandin G2 [extracellular] => GSH [extracellular] + HCO3- [extracellular] + prostaglandin G2 [cytosol]
   Genes: SLCO2A1
   Evidence: PMID 11076394, 11076396, 14579113
   MetaNetX MNXR106230 Closed in the default model.

1387. MAR06208
   glutathionyl-leukotriene C4 [cytosol] + HCO3- [cytosol] + prostaglandin H2 [extracellular] => glutathionyl-leukotriene C4 [extracellular] + HCO3- [extracellular] + prostaglandin H2 [cytosol]
   Genes: SLCO1B1
   Evidence: PMID 14579113, 11076396
   MetaNetX MNXR106199 Closed in the default model.

1388. MAR06273
   prostaglandin H2 [cytosol] => prostaglandin H2 [extracellular]
   Genes: SLC22A10
   Evidence: PMID 12883891, 12856180, 11023036, 1554704, 18021224, 4553030, 793184, 8725559, 8781017, 12739169
   MetaNetX MNXR106252 Closed in the default model.

1389. MAR06209
   HCO3- [cytosol] + prostaglandin H2 [extracellular] + S-glutathionyl-2-4-dinitrobenzene [cytosol] => HCO3- [extracellular] + prostaglandin H2 [cytosol] + S-glutathionyl-2-4-dinitrobenzene [extracellular]
   Genes: SLCO1B1
   Evidence: PMID 14579113, 11076396
   MetaNetX MNXR106200 Closed in the default model.

1390. MAR01311
   prostaglandin H2 [cytosol] <=> prostaglandin H2 [endoplasmic reticulum]

1391. MAR06210
   HCO3- [cytosol] + prostaglandin H2 [extracellular] + S-glutathionyl-ethacrynic acid [cytosol] => HCO3- [extracellular] + prostaglandin H2 [cytosol] + S-glutathionyl-ethacrynic acid [extracellular]
   Genes: SLCO1B1
   Evidence: PMID 14579113, 11076396
   MetaNetX MNXR106201 Closed in the default model.

1392. MAR06239
   GSH [cytosol] + HCO3- [cytosol] + prostaglandin H2 [extracellular] => GSH [extracellular] + HCO3- [extracellular] + prostaglandin H2 [cytosol]
   Genes: SLCO2A1
   Evidence: PMID 11076394, 11076396, 14579113
   MetaNetX MNXR106231 Closed in the default model.

1393. MAR08936
   HCO3- [cytosol] + prostaglandin H2 [extracellular] => HCO3- [extracellular] + prostaglandin H2 [cytosol]
   Genes: SLCO2A1
   MetaNetX MNXR103205 Closed in the default model.

1394. MAR06211
   glutathionyl-leukotriene C4 [cytosol] + HCO3- [cytosol] + prostaglandin I2 [extracellular] => glutathionyl-leukotriene C4 [extracellular] + HCO3- [extracellular] + prostaglandin I2 [cytosol]
   Genes: SLCO1B1
   Evidence: PMID 14579113, 11076396
   MetaNetX MNXR106202 Closed in the default model.

1395. MAR06274
   prostaglandin I2 [cytosol] => prostaglandin I2 [extracellular]
   Genes: SLC22A10
   Evidence: PMID 12883891, 12856180, 11023036, 1554704, 18021224, 4553030, 793184, 8725559, 8781017, 12739169
   MetaNetX MNXR103207 Closed in the default model.

1396. MAR06212
   HCO3- [cytosol] + prostaglandin I2 [extracellular] + S-glutathionyl-2-4-dinitrobenzene [cytosol] => HCO3- [extracellular] + prostaglandin I2 [cytosol] + S-glutathionyl-2-4-dinitrobenzene [extracellular]
   Genes: SLCO1B1
   Evidence: PMID 14579113, 11076396
   MetaNetX MNXR106203 Closed in the default model.

1397. MAR01309
   prostaglandin I2 [cytosol] => prostaglandin I2 [endoplasmic reticulum] Closed in the default model.

1398. Formation of Prostaglandin I2 (MAR10395)
   prostaglandin I2 => 15-Keto-Prostaglandin F2A  (cytosol)
   Evidence: PMID 21962087 Closed in the default model.

1399. MAR06213
   HCO3- [cytosol] + prostaglandin I2 [extracellular] + S-glutathionyl-ethacrynic acid [cytosol] => HCO3- [extracellular] + prostaglandin I2 [cytosol] + S-glutathionyl-ethacrynic acid [extracellular]
   Genes: SLCO1B1
   Evidence: PMID 14579113, 11076396
   MetaNetX MNXR106204 Closed in the default model.

1400. MAR06240
   GSH [cytosol] + HCO3- [cytosol] + prostaglandin I2 [extracellular] => GSH [extracellular] + HCO3- [extracellular] + prostaglandin I2 [cytosol]
   Genes: SLCO2A1
   Evidence: PMID 11076394, 11076396, 14579113
   MetaNetX MNXR106232 Closed in the default model.

1401. MAR08937
   HCO3- [cytosol] + prostaglandin I2 [extracellular] => HCO3- [extracellular] + prostaglandin I2 [cytosol]
   MetaNetX MNXR103206 Closed in the default model.

1402. Resistance-Nodulation-Cell Division (Rnd) Tcdb:2.A.60.1.14 (MAR02390)
   glutathionyl-leukotriene C4 [cytosol] + HCO3- [cytosol] + Chenodeoxycholate [extracellular] => glutathionyl-leukotriene C4 [extracellular] + HCO3- [extracellular] + Chenodeoxycholate [cytosol]
   Genes: SLCO1A2
   Evidence: PMID 11076394, 11076396, 14579113
   MetaNetX MNXR106054 Closed in the default model.

1403. ATP-Binding Cassette (ABC) Tcdb:3.A.1.208.2 (MAR02276)
   ATP [cytosol] + H2O [cytosol] + Chenodeoxycholate [cytosol] => ADP [cytosol] + H+ [cytosol] + Pi [cytosol] + Chenodeoxycholate [extracellular]
   Genes: ABCC2
   Evidence: PMID 14716480, 15209530, 15297262
   MetaNetX MNXR105414 Closed in the default model.

1404. Glycoside-Pentoside-Hexuronide (Gph):Cation Symporter Tcdb:2.A.28.1.1 (MAR02384)
   2 Na+ [extracellular] + Chenodeoxycholate [extracellular] => 2 Na+ [cytosol] + Chenodeoxycholate [cytosol]
   Genes: SLC10A1
   Evidence: PMID 11076396, 11819755, 17404808, 6384004
   MetaNetX MNXR105478 Closed in the default model.

1405. Facilitated Diffusion (MAR02277)
   Chenodeoxycholate [cytosol] => Chenodeoxycholate [endoplasmic reticulum]
   Evidence: PMID 15975683
   MetaNetX MNXR105415 Closed in the default model.

1406. Formation of Sulfochenodeoxycholate (MAR10447)
   PAPS + Chenodeoxycholate => H+ + PAP + sulfochenodeoxycholate  (cytosol)
   Genes: SULT2A1
   Evidence: PMID 19131563, 16949895 Closed in the default model.

1407. Resistance-Nodulation-Cell Division (Rnd) Tcdb:2.A.60.1.14 (MAR02392)
   HCO3- [cytosol] + S-glutathionyl-2-4-dinitrobenzene [cytosol] + Chenodeoxycholate [extracellular] => HCO3- [extracellular] + S-glutathionyl-2-4-dinitrobenzene [extracellular] + Chenodeoxycholate [cytosol]
   Genes: SLCO1A2
   Evidence: PMID 11076394, 11076396, 14579113
   MetaNetX MNXR106055 Closed in the default model.

1408. Resistance-Nodulation-Cell Division (Rnd) Tcdb:2.A.60.1.14 (MAR02394)
   HCO3- [cytosol] + S-glutathionyl-ethacrynic acid [cytosol] + Chenodeoxycholate [extracellular] => HCO3- [extracellular] + S-glutathionyl-ethacrynic acid [extracellular] + Chenodeoxycholate [cytosol]
   Genes: SLCO1A2
   Evidence: PMID 11076394, 11076396, 14579113
   MetaNetX MNXR106056

1409. Resistance-Nodulation-Cell Division (Rnd) Tcdb:2.A.60.1.5 (MAR02396)
   glutathionyl-leukotriene C4 [cytosol] + HCO3- [cytosol] + 10-HETE [extracellular] => 10-HETE [cytosol] + glutathionyl-leukotriene C4 [extracellular] + HCO3- [extracellular]
   Genes: SLCO1B1
   Evidence: PMID 11076396, 14579113
   MetaNetX MNXR106133 Closed in the default model.

1410. Transport of W-Hydroxyl Arachidonic Acid, Active Transport (MAR10409)
   10-HETE [cytosol] + ATP [cytosol] + H2O [cytosol] => ADP [cytosol] + H+ [cytosol] + Pi [cytosol] + 10-HETE [extracellular]
   Evidence: PMID 24653705, 9831619, 5555776, 23104810 Closed in the default model.

1411. Resistance-Nodulation-Cell Division (Rnd) Tcdb:2.A.60.1.5 (MAR02398)
   HCO3- [cytosol] + S-glutathionyl-2-4-dinitrobenzene [cytosol] + 10-HETE [extracellular] => 10-HETE [cytosol] + HCO3- [extracellular] + S-glutathionyl-2-4-dinitrobenzene [extracellular]
   Genes: SLCO1B1
   Evidence: PMID 11076396, 14579113
   MetaNetX MNXR106134 Closed in the default model.

1412. Transport of W-Hydroxyl Arachidonic Acid, Diffusion (MAR10410)
   10-HETE [cytosol] => 10-HETE [extracellular] Closed in the default model.

1413. Resistance-Nodulation-Cell Division (Rnd) Tcdb:2.A.60.1.5 (MAR02400)
   HCO3- [cytosol] + S-glutathionyl-ethacrynic acid [cytosol] + 10-HETE [extracellular] => 10-HETE [cytosol] + HCO3- [extracellular] + S-glutathionyl-ethacrynic acid [extracellular]
   Genes: SLCO1B1
   Evidence: PMID 11076396, 14579113
   MetaNetX MNXR106135 Closed in the default model.

1414. Resistance-Nodulation-Cell Division (Rnd) Tcdb:2.A.60.1.2 (MAR02402)
   GSH [cytosol] + HCO3- [cytosol] + 10-HETE [extracellular] => 10-HETE [cytosol] + GSH [extracellular] + HCO3- [extracellular]
   Genes: SLCO2A1
   Evidence: PMID 11076394, 11076396, 14579113
   MetaNetX MNXR106212 Closed in the default model.

1415. Organic Anion Transporter 5 Utilized Transport (MAR02404)
   10-HETE [extracellular] => 10-HETE [cytosol]
   Genes: SLC22A10
   Evidence: PMID 11023036, 12739169, 12856180, 12883891, 1554704, 18021224, 4553030, 793184, 8725559, 8781017
   MetaNetX MNXR106235 Closed in the default model.

1416. MAR04868
   malate [cytosol] + sulfite [mitochondria] => malate [mitochondria] + sulfite [cytosol]
   Genes: SLC25A10
   Evidence: PMID 14598172, 10585886, 4424886, 4441366, 5099217, 8329439
   MetaNetX MNXR101348 Closed in the default model.

1417. MAR03951
   Na+ [cytosol] + sulfite [cytosol] => Na+ [extracellular] + sulfite [extracellular] Closed in the default model.

1418. Transport of Methylmalonate, Antiport with Sulphite (MAR10363)
   methylmalonate [cytosol] + sulfite [extracellular] => sulfite [cytosol] + methylmalonate [extracellular]
   Evidence: PMID 18213522 Closed in the default model.

1419. MAR04184, EC 1.8.2.1
   2 ferricytochrome C [mitochondria] + H2O [cytosol] + sulfite [cytosol] => 2 ferrocytochrome C [mitochondria] + 2 H+ [cytosol] + sulfate [cytosol]
   Genes: SUOX
   Evidence: PMID 17459792
   KEGG R00528; MetaNetX MNXR106563 Closed in the default model.

1420. MAR06522
   malate [cytosol] + thiosulfate [mitochondria] => malate [mitochondria] + thiosulfate [cytosol]
   Genes: SLC25A10
   MetaNetX MNXR101357 Closed in the default model.

1421. Transport of L-Malate (MAR09030)
   malate [extracellular] <=> malate [cytosol]
   MetaNetX MNXR101367

1422. MAR04854
   fumarate [cytosol] + succinate [mitochondria] => fumarate [mitochondria] + succinate [cytosol]
   Genes: SLC25A10
   Evidence: PMID 14598172, 17173541, 18406340, 10585886, 4424886, 4441366, 5099217, 8329439
   Rhea 29326, 29323; MetaNetX MNXR104633 Closed in the default model.

1423. MAR04862
   Pi [mitochondria] + succinate [cytosol] => Pi [cytosol] + succinate [mitochondria]
   Genes: SLC25A10
   Evidence: PMID 14598172, 10585886, 4424886, 4441366, 5099217, 8329439
   MetaNetX MNXR104626 Closed in the default model.

1424. MAR04863
   succinate [cytosol] + sulfate [mitochondria] => succinate [mitochondria] + sulfate [cytosol]
   Genes: SLC25A10
   Evidence: PMID 14598172, 10585886, 4424886, 4441366, 5099217, 8329439
   MetaNetX MNXR105395 Closed in the default model.

1425. MAR04864
   succinate [cytosol] + sulfite [mitochondria] => succinate [mitochondria] + sulfite [cytosol]
   Genes: SLC25A10
   Evidence: PMID 14598172, 10585886, 4424886, 4441366, 5099217, 8329439
   MetaNetX MNXR105396 Closed in the default model.

1426. MAR06987
   succinate [cytosol] <=> succinate [peroxisome]

1427. Transport of L-2-Aminoadipate (MAR09832)
   L-2-aminoadipate [extracellular] <=> L-2-aminoadipate [cytosol]

1428. MAR04977
   acetoacetate [cytosol] + H+ [cytosol] => acetoacetate [mitochondria] + H+ [mitochondria]
   Genes: SLC16A1
   Evidence: PMID 12739169, 18305372
   MetaNetX MNXR95207

1429. Acetoacetate Intracellular Transport Unknown Mechanism (MAR00056), EC 2.3.1.16
   acetoacetate [cytosol] <=> acetoacetate [peroxisome]
   Rhea 29754, 29751; MetaNetX MNXR95208

1430. MAR05016
   (R)-3-hydroxybutanoate [cytosol] + H+ [cytosol] => (R)-3-hydroxybutanoate [mitochondria] + H+ [mitochondria]
   Genes: SLC16A1
   Evidence: PMID 12739169, 18305372
   MetaNetX MNXR96249 Closed in the default model.

1431. MAR05015
   (R)-3-hydroxybutanoate [mitochondria] + H+ [inner mitochondria] => (R)-3-hydroxybutanoate [cytosol] + H+ [mitochondria]
   MetaNetX MNXR96249

1432. MAR05442
   ATP [cytosol] + GSH [cytosol] + H2O [cytosol] => ADP [cytosol] + GSH [extracellular] + H+ [cytosol] + Pi [cytosol]
   Genes: ABCC5
   Rhea 29788, 29787; MetaNetX MNXR100447

1433. MAR06231
   GSH [cytosol] + HCO3- [cytosol] + prostaglandin D2 [extracellular] => GSH [extracellular] + HCO3- [extracellular] + prostaglandin D2 [cytosol]
   Genes: SLCO2A1
   Evidence: PMID 11076394, 11076396, 14579113
   MetaNetX MNXR106223 Closed in the default model.

1434. MAR06236
   GSH [cytosol] + HCO3- [cytosol] + prostaglandin F2alpha [extracellular] => GSH [extracellular] + HCO3- [extracellular] + prostaglandin F2alpha [cytosol]
   Genes: SLCO2A1
   Evidence: PMID 11076394, 11076396, 14579113
   MetaNetX MNXR106228 Closed in the default model.

1435. MAR04940
   GSH [cytosol] + Pi [mitochondria] => GSH [mitochondria] + Pi [cytosol]
   Genes: SLC25A10
   Evidence: PMID 15845418, 16600197, 9639574
   MetaNetX MNXR105402 Closed in the default model.

1436. MAR09014
   GSH [cytosol] => GSH [peroxisome]

1437. MAR01035
   GSH [cytosol] <=> GSH [endoplasmic reticulum]
   MetaNetX MNXR100449

1438. Utilized Transport (MAR02382), EC 1.8.1.9
   GSH [cytosol] => GSH [extracellular]
   Evidence: PMID 15845416
   MetaNetX MNXR100449 Closed in the default model.

1439. MAR08660
   cholate [extracellular] + 2 Na+ [extracellular] => cholate [cytosol] + 2 Na+ [cytosol]
   Genes: SLC10A1 or SLC10A2
   MetaNetX MNXR96696 Closed in the default model.

1440. MAR01666, EC 6.2.1.7
   cholate [mitochondria] => cholate [cytosol]
   Genes: SLC27A5 or SLC27A2
   Evidence: PMID 12543708
   MetaNetX MNXR125298

1441. MAR01679
   5beta-cholestane-3alpha,7alpha-diol [cytosol] => 5beta-cholestane-3alpha,7alpha-diol [mitochondria]
   Evidence: PMID 12543708
   MetaNetX MNXR105426, MNXR125301 Closed in the default model.

1442. MAR01694, EC 2.3.1.176, 2.3.1.16
   3alpha,7alpha-dihydroxy-5beta-cholestanate [cytosol] => 3alpha,7alpha-dihydroxy-5beta-cholestanate [mitochondria]
   Genes: ACAA1 or HADHB or MYO5B or ACAA2
   Evidence: PMID 12543708
   MetaNetX MNXR125300 Closed in the default model.

1443. Lipid, Flip-Flop Intracellular Transport (MAR00221), EC 4.1.1.34
   3alpha,7alpha-dihydroxy-5beta-cholestanate [mitochondria] => 3alpha,7alpha-dihydroxy-5beta-cholestanate [peroxisome]
   Evidence: PMID 12840657
   MetaNetX MNXR97377 Closed in the default model.

1444. MAR01695
   3alpha,7alpha-dihydroxy-5beta-cholestanate [cytosol] => 3alpha,7alpha-dihydroxy-5beta-cholestanate [endoplasmic reticulum]
   Evidence: PMID 12543708
   MetaNetX MNXR97377 Closed in the default model.

1445. MAR01696
   3alpha,7alpha-dihydroxy-5beta-cholestanate [cytosol] + ATP [cytosol] + H2O [cytosol] => 3alpha,7alpha-dihydroxy-5beta-cholestanate [peroxisome] + ADP [cytosol] + H+ [cytosol] + Pi [cytosol]
   Genes: ABCD3
   Evidence: PMID 17173541
   MetaNetX MNXR106327 Closed in the default model.

1446. MAR01701
   25(R)DHCA-CoA [cytosol] <=> 25(R)DHCA-CoA [peroxisome]
   Evidence: PMID 12543708
   MetaNetX MNXR105428, MNXR125299

1447. MAR01702
   25(R)DHCA-CoA [endoplasmic reticulum] + 2 ATP [endoplasmic reticulum] + 2 H2O [endoplasmic reticulum] => 25(R)DHCA-CoA [peroxisome] + 2 ADP [endoplasmic reticulum] + 2 H+ [endoplasmic reticulum] + 2 Pi [endoplasmic reticulum]
   Evidence: PMID 12543708, 17034878
   MetaNetX MNXR105423 Closed in the default model.

1448. MAR01717
   chenodeoxycholoyl-CoA [cytosol] <=> chenodeoxycholoyl-CoA [peroxisome]
   Evidence: PMID 10884298, 6469982
   MetaNetX MNXR105425

1449. MAR01725
   chenodeoxycholoyl-CoA [cytosol] => chenodeoxycholoyl-CoA [endoplasmic reticulum]
   Evidence: PMID 10884298, 6469982
   MetaNetX MNXR105425 Closed in the default model.

1450. MAR01744
   5beta-cholestan-3alpha,7alpha,12alpha,24(S)-tetrol [cytosol] => 5beta-cholestan-3alpha,7alpha,12alpha,24(S)-tetrol [mitochondria]
   Evidence: PMID 12543708
   MetaNetX MNXR125307 Closed in the default model.

1451. MAR01745
   5beta-cholestan-3alpha,7alpha,24(S)-triol [cytosol] => 5beta-cholestan-3alpha,7alpha,24(S)-triol [mitochondria]
   Evidence: PMID 12543708
   MetaNetX MNXR125302 Closed in the default model.

1452. MAR01752
   tetraHCA [mitochondria] => tetraHCA [cytosol]
   Evidence: PMID 12543708
   MetaNetX MNXR125303 Closed in the default model.

1453. MAR01753
   3,7,24THCA [mitochondria] => 3,7,24THCA [cytosol]
   Evidence: PMID 12543708
   MetaNetX MNXR125308 Closed in the default model.

1454. MAR01758
   25(R)TetraHCA-CoA [cytosol] => 25(R)TetraHCA-CoA [peroxisome]
   Evidence: PMID 12543708
   MetaNetX MNXR125305 Closed in the default model.

1455. MAR01759
   3,7,24THCA-CoA [cytosol] => 3,7,24THCA-CoA [peroxisome]
   Evidence: PMID 12543708
   MetaNetX MNXR125304 Closed in the default model.

1456. MAR01764
   27-hydroxycholesterol [cytosol] => 27-hydroxycholesterol [mitochondria] Closed in the default model.

1457. MAR01772
   5beta-cholestane-3alpha,7alpha,12alpha,26-tetrol [cytosol] => 5beta-cholestane-3alpha,7alpha,12alpha,26-tetrol [mitochondria]
   Evidence: PMID 12543708
   MetaNetX MNXR125311 Closed in the default model.

1458. MAR01774
   5beta-cholestane-3alpha,7alpha,26-triol [cytosol] => 5beta-cholestane-3alpha,7alpha,26-triol [mitochondria]
   Evidence: PMID 12543708
   MetaNetX MNXR105426, MNXR125310 Closed in the default model.

1459. MAR01854
   chenodiol [cytosol] => chenodiol [endoplasmic reticulum]
   Evidence: PMID 15975683
   MetaNetX MNXR105415 Closed in the default model.

1460. MAR01857
   2 ATP [peroxisome] + 2 H2O [peroxisome] + taurocholate [peroxisome] => 2 ADP [peroxisome] + 2 H+ [peroxisome] + 2 Pi [peroxisome] + taurocholate [extracellular]
   Evidence: PMID 12663868, 14716480, 15209530, 15297262, 1599411, 17416343, 9068608
   MetaNetX MNXR104744 Closed in the default model.

1461. MAR01855
   Na+ [extracellular] + taurocholate [extracellular] => Na+ [cytosol] + taurocholate [cytosol]
   Genes: SLC10A1
   Evidence: PMID 6469982 Closed in the default model.

1462. Bile Acid Intracellular Transport (MAR01731), EC 6.2.1.5
   taurocholate [extracellular] => taurocholate [cytosol]
   MetaNetX MNXR104745 Closed in the default model.

1463. Bile Acid Transport by ABCa8 (MAR09906)
   ATP [cytosol] + H2O [cytosol] + taurocholate [extracellular] => ADP [cytosol] + H+ [cytosol] + Pi [cytosol] + taurocholate [cytosol]
   Genes: ABCA8
   Rhea 65965, 65964 Closed in the default model.

1464. MAR01861
   2 ATP [peroxisome] + 2 H2O [peroxisome] + taurochenodeoxycholate [peroxisome] => 2 ADP [peroxisome] + 2 H+ [peroxisome] + 2 Pi [peroxisome] + taurochenodeoxycholate [extracellular]
   Evidence: PMID 15297262, 17416343
   MetaNetX MNXR105431 Closed in the default model.

1465. Bile Acid Intracellular Transport (MAR01733), EC 4.2.1.17
   taurochenodeoxycholate [extracellular] => taurochenodeoxycholate [cytosol]
   MetaNetX MNXR104750 Closed in the default model.

1466. Bile Acid Intracellular Transport (MAR01734)
   taurochenodeoxycholate [peroxisome] <=> taurochenodeoxycholate [cytosol]
   MetaNetX MNXR104750

1467. MAR04271, EC 1.6.1.1, 1.6.1.2
   NADH [mitochondria] + NADP+ [mitochondria] + H+ [inner mitochondria] => H+ [mitochondria] + NAD+ [mitochondria] + NADPH [mitochondria]
   Genes: NNT
   Evidence: PMID 10216162, 12223207
   Rhea 47994, 47992; KEGG R00112; MetaNetX MNXR101898, MNXR104804 Closed in the default model.

1468. MAR00004
   1-acylglycerol-chylomicron pool [extracellular] => 1-acylglycerol-chylomicron pool [cytosol]

1469. MAR00015
   NEFA blood pool in => 0.0048 (10Z)-heptadecenoic acid + 0.0016 (11Z,14Z)-eicosadienoic acid + 0.0016 (11Z,14Z,17Z)-eicosatrienoic acid + 0.0001 (13Z)-eicosenoic acid + 0.0001 (13Z)-octadecenoic acid + 0.0001 (13Z,16Z)-docosadienoic acid + 0.0001 (4Z,7Z,10Z,13Z,16Z)-DPA + 0.0001 (6Z,9Z)-octadecadienoic acid + 0.0001 (6Z,9Z,12Z,15Z,18Z)-TPA + 0.0001 (6Z,9Z,12Z,15Z,18Z,21Z)-THA + 0.0001 (7Z)-octadecenoic acid + 0.0001 (7Z)-tetradecenoic acid + 0.0001 (9E)-tetradecenoic acid + 0.0001 (9Z,12Z,15Z,18Z)-TTA + 0.0001 (9Z,12Z,15Z,18Z,21Z)-TPA + 0.0001 10,13,16,19-docosatetraenoic acid + 0.0001 10,13,16-docosatriynoic acid + 0.0001 12,15,18,21-tetracosatetraenoic acid + 0.0001 13,16,19-docosatrienoic acid + 0.0001 7-palmitoleic acid + 0.0001 8,11-eicosadienoic acid + 0.0001 9-eicosenoic acid + 0.0001 9-heptadecylenic acid + 0.0017 adrenic acid + 0.0137 arachidonate + 0.0007 behenic acid + 0.0005 cerotic acid + 0.0001 cis-cetoleic acid + 0.0002 cis-erucic acid + 0.0001 cis-gondoic acid + 0.0001 cis-vaccenic acid + 0.0046 DHA + 0.0025 dihomo-gamma-linolenate + 0.0019 DPA + 0.0011 eicosanoate + 0.0001 elaidate + 0.002 EPA + 0.0048 gamma-linolenate + 0.0001 henicosanoic acid + 0.0034 lauric acid + 0.0012 lignocerate + 0.071 linoleate + 0.0005 linolenate + 0.0056 margaric acid + 0.0005 mead acid + 0.0283 myristic acid + 0.0003 nervonic acid + 0.0001 nonadecylic acid + 0.3746 oleate + 0.0001 omega-3-arachidonic acid + 0.2949 palmitate + 0.0686 palmitolate + 0.003 pentadecylic acid + 0.0001 physeteric acid + 0.1031 stearate + 0.0001 stearidonic acid + 0.0002 tricosanoic acid + 0.0001 tridecylic acid + 0.0001 ximenic acid  (extracellular) Closed in the default model.

1470. MAR00240
   (10Z)-heptadecenoic acid [extracellular] => (10Z)-heptadecenoic acid [cytosol]
   Genes: SLC27A6 or FABP3 or SLC27A1 or CD36 or SLC27A3 or FABP2 or FABP1 or FABP7 or FABP5 or SLC27A4 or FABP6 or FABP4 or FABP12 or FABP9 Closed in the default model.

1471. MAR00243
   (10Z)-heptadecenoic acid [cytosol] + ATP [cytosol] + H2O [cytosol] => (10Z)-heptadecenoic acid [extracellular] + ADP [cytosol] + H+ [cytosol] + Pi [cytosol]
   Genes: ABCA1

1472. MAR00428
   (11Z,14Z)-eicosadienoic acid [extracellular] => (11Z,14Z)-eicosadienoic acid [cytosol]
   Genes: SLC27A6 or FABP3 or SLC27A1 or CD36 or SLC27A3 or FABP2 or FABP1 or FABP7 or FABP5 or SLC27A4 or FABP6 or FABP4 or FABP12 or FABP9 Closed in the default model.

1473. MAR00431
   (11Z,14Z)-eicosadienoic acid [cytosol] + ATP [cytosol] + H2O [cytosol] => (11Z,14Z)-eicosadienoic acid [extracellular] + ADP [cytosol] + H+ [cytosol] + Pi [cytosol]
   Genes: ABCA1 Closed in the default model.

1474. MAR00380
   (11Z,14Z,17Z)-eicosatrienoic acid [extracellular] => (11Z,14Z,17Z)-eicosatrienoic acid [cytosol]
   Genes: SLC27A6 or FABP3 or SLC27A1 or CD36 or SLC27A3 or FABP2 or FABP1 or FABP7 or FABP5 or SLC27A4 or FABP6 or FABP4 or FABP12 or FABP9 Closed in the default model.

1475. MAR00383
   (11Z,14Z,17Z)-eicosatrienoic acid [cytosol] + ATP [cytosol] + H2O [cytosol] => (11Z,14Z,17Z)-eicosatrienoic acid [extracellular] + ADP [cytosol] + H+ [cytosol] + Pi [cytosol]
   Genes: ABCA1

1476. MAR00288
   (13Z)-eicosenoic acid [extracellular] => (13Z)-eicosenoic acid [cytosol]
   Genes: SLC27A6 or FABP3 or SLC27A1 or CD36 or SLC27A3 or FABP2 or FABP1 or FABP7 or FABP5 or SLC27A4 or FABP6 or FABP4 or FABP12 or FABP9

1477. MAR00291
   (13Z)-eicosenoic acid [cytosol] + ATP [cytosol] + H2O [cytosol] => (13Z)-eicosenoic acid [extracellular] + ADP [cytosol] + H+ [cytosol] + Pi [cytosol]
   Genes: ABCA1 Closed in the default model.

1478. MAR00254
   (13Z)-octadecenoic acid [extracellular] => (13Z)-octadecenoic acid [cytosol]
   Genes: SLC27A6 or FABP3 or SLC27A1 or CD36 or SLC27A3 or FABP2 or FABP1 or FABP7 or FABP5 or SLC27A4 or FABP6 or FABP4 or FABP12 or FABP9 Closed in the default model.

1479. MAR00257
   (13Z)-octadecenoic acid [cytosol] + ATP [cytosol] + H2O [cytosol] => (13Z)-octadecenoic acid [extracellular] + ADP [cytosol] + H+ [cytosol] + Pi [cytosol]
   Genes: ABCA1 Closed in the default model.

1480. MAR00432
   (13Z,16Z)-docosadienoic acid [extracellular] => (13Z,16Z)-docosadienoic acid [cytosol]
   Genes: SLC27A6 or FABP3 or SLC27A1 or CD36 or SLC27A3 or FABP2 or FABP1 or FABP7 or FABP5 or SLC27A4 or FABP6 or FABP4 or FABP12 or FABP9 Closed in the default model.

1481. MAR00435
   (13Z,16Z)-docosadienoic acid [cytosol] + ATP [cytosol] + H2O [cytosol] => (13Z,16Z)-docosadienoic acid [extracellular] + ADP [cytosol] + H+ [cytosol] + Pi [cytosol]
   Genes: ABCA1

1482. MAR00424
   (4Z,7Z,10Z,13Z,16Z)-DPA [extracellular] => (4Z,7Z,10Z,13Z,16Z)-DPA [cytosol]
   Genes: SLC27A6 or FABP3 or SLC27A1 or CD36 or SLC27A3 or FABP2 or FABP1 or FABP7 or FABP5 or SLC27A4 or FABP6 or FABP4 or FABP12 or FABP9 Closed in the default model.

1483. MAR00427
   (4Z,7Z,10Z,13Z,16Z)-DPA [cytosol] + ATP [cytosol] + H2O [cytosol] => (4Z,7Z,10Z,13Z,16Z)-DPA [extracellular] + ADP [cytosol] + H+ [cytosol] + Pi [cytosol]
   Genes: ABCA1 Closed in the default model.

1484. MAR00274
   (6Z,9Z)-octadecadienoic acid [extracellular] => (6Z,9Z)-octadecadienoic acid [cytosol]
   Genes: SLC27A6 or FABP3 or SLC27A1 or CD36 or SLC27A3 or FABP2 or FABP1 or FABP7 or FABP5 or SLC27A4 or FABP6 or FABP4 or FABP12 or FABP9 Closed in the default model.

1485. MAR00277
   (6Z,9Z)-octadecadienoic acid [cytosol] + ATP [cytosol] + H2O [cytosol] => (6Z,9Z)-octadecadienoic acid [extracellular] + ADP [cytosol] + H+ [cytosol] + Pi [cytosol]
   Genes: ABCA1 Closed in the default model.

1486. MAR00420
   (6Z,9Z,12Z,15Z,18Z)-TPA [extracellular] => (6Z,9Z,12Z,15Z,18Z)-TPA [cytosol]
   Genes: SLC27A6 or FABP3 or SLC27A1 or CD36 or SLC27A3 or FABP2 or FABP1 or FABP7 or FABP5 or SLC27A4 or FABP6 or FABP4 or FABP12 or FABP9

1487. MAR00423
   (6Z,9Z,12Z,15Z,18Z)-TPA [cytosol] + ATP [cytosol] + H2O [cytosol] => (6Z,9Z,12Z,15Z,18Z)-TPA [extracellular] + ADP [cytosol] + H+ [cytosol] + Pi [cytosol]
   Genes: ABCA1 Closed in the default model.

1488. MAR00372
   (6Z,9Z,12Z,15Z,18Z,21Z)-THA [extracellular] => (6Z,9Z,12Z,15Z,18Z,21Z)-THA [cytosol]
   Genes: SLC27A6 or FABP3 or SLC27A1 or CD36 or SLC27A3 or FABP2 or FABP1 or FABP7 or FABP5 or SLC27A4 or FABP6 or FABP4 or FABP12 or FABP9

1489. MAR00375
   (6Z,9Z,12Z,15Z,18Z,21Z)-THA [cytosol] + ATP [cytosol] + H2O [cytosol] => (6Z,9Z,12Z,15Z,18Z,21Z)-THA [extracellular] + ADP [cytosol] + H+ [cytosol] + Pi [cytosol]
   Genes: ABCA1 Closed in the default model.

1490. MAR00270
   (7Z)-octadecenoic acid [extracellular] => (7Z)-octadecenoic acid [cytosol]
   Genes: SLC27A6 or FABP3 or SLC27A1 or CD36 or SLC27A3 or FABP2 or FABP1 or FABP7 or FABP5 or SLC27A4 or FABP6 or FABP4 or FABP12 or FABP9 Closed in the default model.

1491. MAR00273
   (7Z)-octadecenoic acid [cytosol] + ATP [cytosol] + H2O [cytosol] => (7Z)-octadecenoic acid [extracellular] + ADP [cytosol] + H+ [cytosol] + Pi [cytosol]
   Genes: ABCA1 Closed in the default model.

1492. MAR00203
   (7Z)-tetradecenoic acid [extracellular] => (7Z)-tetradecenoic acid [cytosol]
   Genes: SLC27A6 or FABP3 or SLC27A1 or CD36 or SLC27A3 or FABP2 or FABP1 or FABP7 or FABP5 or SLC27A4 or FABP6 or FABP4 or FABP12 or FABP9 Closed in the default model.

1493. MAR00207
   (7Z)-tetradecenoic acid [cytosol] + ATP [cytosol] + H2O [cytosol] => (7Z)-tetradecenoic acid [extracellular] + ADP [cytosol] + H+ [cytosol] + Pi [cytosol]
   Genes: ABCA1 Closed in the default model.

1494. MAR00199
   (9E)-tetradecenoic acid [extracellular] => (9E)-tetradecenoic acid [cytosol]
   Genes: SLC27A6 or FABP3 or SLC27A1 or CD36 or SLC27A3 or FABP2 or FABP1 or FABP7 or FABP5 or SLC27A4 or FABP6 or FABP4 or FABP12 or FABP9

1495. MAR00202
   (9E)-tetradecenoic acid [cytosol] + ATP [cytosol] + H2O [cytosol] => (9E)-tetradecenoic acid [extracellular] + ADP [cytosol] + H+ [cytosol] + Pi [cytosol]
   Genes: ABCA1 Closed in the default model.

1496. MAR00416
   (9Z,12Z,15Z,18Z)-TTA [extracellular] => (9Z,12Z,15Z,18Z)-TTA [cytosol]
   Genes: SLC27A6 or FABP3 or SLC27A1 or CD36 or SLC27A3 or FABP2 or FABP1 or FABP7 or FABP5 or SLC27A4 or FABP6 or FABP4 or FABP12 or FABP9 Closed in the default model.

1497. MAR00419
   (9Z,12Z,15Z,18Z)-TTA [cytosol] + ATP [cytosol] + H2O [cytosol] => (9Z,12Z,15Z,18Z)-TTA [extracellular] + ADP [cytosol] + H+ [cytosol] + Pi [cytosol]
   Genes: ABCA1 Closed in the default model.

1498. MAR00368
   (9Z,12Z,15Z,18Z,21Z)-TPA [extracellular] => (9Z,12Z,15Z,18Z,21Z)-TPA [cytosol]
   Genes: SLC27A6 or FABP3 or SLC27A1 or CD36 or SLC27A3 or FABP2 or FABP1 or FABP7 or FABP5 or SLC27A4 or FABP6 or FABP4 or FABP12 or FABP9 Closed in the default model.

1499. MAR00371
   (9Z,12Z,15Z,18Z,21Z)-TPA [cytosol] + ATP [cytosol] + H2O [cytosol] => (9Z,12Z,15Z,18Z,21Z)-TPA [extracellular] + ADP [cytosol] + H+ [cytosol] + Pi [cytosol]
   Genes: ABCA1 Closed in the default model.

1500. MAR00388
   10,13,16,19-docosatetraenoic acid [extracellular] => 10,13,16,19-docosatetraenoic acid [cytosol]
   Genes: SLC27A6 or FABP3 or SLC27A1 or CD36 or SLC27A3 or FABP2 or FABP1 or FABP7 or FABP5 or SLC27A4 or FABP6 or FABP4 or FABP12 or FABP9 Closed in the default model.

1501. MAR00391
   10,13,16,19-docosatetraenoic acid [cytosol] + ATP [cytosol] + H2O [cytosol] => 10,13,16,19-docosatetraenoic acid [extracellular] + ADP [cytosol] + H+ [cytosol] + Pi [cytosol]
   Genes: ABCA1 Closed in the default model.

1502. MAR00436
   10,13,16-docosatriynoic acid [extracellular] => 10,13,16-docosatriynoic acid [cytosol]
   Genes: SLC27A6 or FABP3 or SLC27A1 or CD36 or SLC27A3 or FABP2 or FABP1 or FABP7 or FABP5 or SLC27A4 or FABP6 or FABP4 or FABP12 or FABP9 Closed in the default model.

1503. MAR00439
   10,13,16-docosatriynoic acid [cytosol] + ATP [cytosol] + H2O [cytosol] => 10,13,16-docosatriynoic acid [extracellular] + ADP [cytosol] + H+ [cytosol] + Pi [cytosol]
   Genes: ABCA1

1504. MAR00392
   12,15,18,21-tetracosatetraenoic acid [extracellular] => 12,15,18,21-tetracosatetraenoic acid [cytosol]
   Genes: SLC27A6 or FABP3 or SLC27A1 or CD36 or SLC27A3 or FABP2 or FABP1 or FABP7 or FABP5 or SLC27A4 or FABP6 or FABP4 or FABP12 or FABP9 Closed in the default model.

1505. MAR00395
   12,15,18,21-tetracosatetraenoic acid [cytosol] + ATP [cytosol] + H2O [cytosol] => 12,15,18,21-tetracosatetraenoic acid [extracellular] + ADP [cytosol] + H+ [cytosol] + Pi [cytosol]
   Genes: ABCA1

1506. MAR00384
   13,16,19-docosatrienoic acid [extracellular] => 13,16,19-docosatrienoic acid [cytosol]
   Genes: SLC27A6 or FABP3 or SLC27A1 or CD36 or SLC27A3 or FABP2 or FABP1 or FABP7 or FABP5 or SLC27A4 or FABP6 or FABP4 or FABP12 or FABP9 Closed in the default model.

1507. MAR00387
   13,16,19-docosatrienoic acid [cytosol] + ATP [cytosol] + H2O [cytosol] => 13,16,19-docosatrienoic acid [extracellular] + ADP [cytosol] + H+ [cytosol] + Pi [cytosol]
   Genes: ABCA1

1508. MAR00232
   7-palmitoleic acid [extracellular] => 7-palmitoleic acid [cytosol]
   Genes: SLC27A6 or FABP3 or SLC27A1 or CD36 or SLC27A3 or FABP2 or FABP1 or FABP7 or FABP5 or SLC27A4 or FABP6 or FABP4 or FABP12 or FABP9 Closed in the default model.

1509. MAR00235
   7-palmitoleic acid [cytosol] + ATP [cytosol] + H2O [cytosol] => 7-palmitoleic acid [extracellular] + ADP [cytosol] + H+ [cytosol] + Pi [cytosol]
   Genes: ABCA1 Closed in the default model.

1510. MAR00300
   8,11-eicosadienoic acid [extracellular] => 8,11-eicosadienoic acid [cytosol]
   Genes: SLC27A6 or FABP3 or SLC27A1 or CD36 or SLC27A3 or FABP2 or FABP1 or FABP7 or FABP5 or SLC27A4 or FABP6 or FABP4 or FABP12 or FABP9 Closed in the default model.

1511. MAR00303
   8,11-eicosadienoic acid [cytosol] + ATP [cytosol] + H2O [cytosol] => 8,11-eicosadienoic acid [extracellular] + ADP [cytosol] + H+ [cytosol] + Pi [cytosol]
   Genes: ABCA1 Closed in the default model.

1512. MAR00296
   9-eicosenoic acid [extracellular] => 9-eicosenoic acid [cytosol]
   Genes: SLC27A6 or FABP3 or SLC27A1 or CD36 or SLC27A3 or FABP2 or FABP1 or FABP7 or FABP5 or SLC27A4 or FABP6 or FABP4 or FABP12 or FABP9 Closed in the default model.

1513. MAR00299
   9-eicosenoic acid [cytosol] + ATP [cytosol] + H2O [cytosol] => 9-eicosenoic acid [extracellular] + ADP [cytosol] + H+ [cytosol] + Pi [cytosol]
   Genes: ABCA1

1514. MAR00244
   9-heptadecylenic acid [extracellular] => 9-heptadecylenic acid [cytosol]
   Genes: SLC27A6 or FABP3 or SLC27A1 or CD36 or SLC27A3 or FABP2 or FABP1 or FABP7 or FABP5 or SLC27A4 or FABP6 or FABP4 or FABP12 or FABP9 Closed in the default model.

1515. MAR00247
   9-heptadecylenic acid [cytosol] + ATP [cytosol] + H2O [cytosol] => 9-heptadecylenic acid [extracellular] + ADP [cytosol] + H+ [cytosol] + Pi [cytosol]
   Genes: ABCA1 Closed in the default model.

1516. MAR00412
   adrenic acid [extracellular] => adrenic acid [cytosol]
   Genes: SLC27A6 or FABP3 or SLC27A1 or CD36 or SLC27A3 or FABP2 or FABP1 or FABP7 or FABP5 or SLC27A4 or FABP6 or FABP4 or FABP12 or FABP9 Closed in the default model.

1517. MAR00415
   adrenic acid [cytosol] + ATP [cytosol] + H2O [cytosol] => ADP [cytosol] + adrenic acid [extracellular] + H+ [cytosol] + Pi [cytosol]
   Genes: ABCA1

1518. MAR08944, EC 6.2.1.-
   adrenic acid [extracellular] + Na+ [extracellular] => adrenic acid [cytosol] + Na+ [cytosol]
   Genes: SLC27A6 or SLC27A1 or SLC27A3 or SLC27A4
   MetaNetX MNXR99457 Closed in the default model.

1519. MAR00312
   behenic acid [extracellular] => behenic acid [cytosol]
   Genes: SLC27A6 or FABP3 or SLC27A1 or CD36 or SLC27A3 or FABP2 or FABP1 or FABP7 or FABP5 or SLC27A4 or FABP6 or FABP4 or FABP12 or FABP9

1520. MAR00317
   ATP [cytosol] + behenic acid [cytosol] + H2O [cytosol] => ADP [cytosol] + behenic acid [extracellular] + H+ [cytosol] + Pi [cytosol]
   Genes: ABCA1 Closed in the default model.

1521. MAR00340
   cerotic acid [extracellular] => cerotic acid [cytosol]
   Genes: SLC27A6 or FABP3 or SLC27A1 or CD36 or SLC27A3 or FABP2 or FABP1 or FABP7 or FABP5 or SLC27A4 or FABP6 or FABP4 or FABP12 or FABP9